One subsystem of AGORA2 Aeromonas veronii AMC34, a genome-scale metabolic model of Aeromonas veronii AMC34, version 2.01: 318 reactions (part 1 of 2).

reaction | equation | compartment | EC | gene rule | PMID
1,5-Diaminopentane diffusion extracellular to periplasm | 1,5-Diaminopentane [extracellular space] <-> 1,5-Diaminopentane [periplasm] | several | - | - | -
Lysine/Cadaverine antiporter, periplasmatic | 1,5-Diaminopentane [cytosol] + H+ [periplasm] + L-lysine [periplasm] <-> 1,5-Diaminopentane [periplasm] + H+ [cytosol] + L-lysine [cytosol] | several | - | - | -
L-lysine transport out via proton antiport reversible, periplasmatic | H+ [periplasm] + L-lysine [cytosol] <-> H+ [cytosol] + L-lysine [periplasm] | several | - | - | -
L-lysine diffusion extracellular to periplasm | L-lysine [extracellular space] <-> L-lysine [periplasm] | several | - | - | -
L-lysine transport via ABC system, periplasmatic | ATP [cytosol] + H2O [cytosol] + L-lysine [periplasm] -> ADP [cytosol] + H+ [cytosol] + L-lysine [cytosol] + phosphate [cytosol] | several | 3.6.3.21 | - | -
2-Demethylmenaquinone 8 diffusion extracellular to periplasm | 2-Demethylmenaquinone 8 [extracellular space] <-> 2-Demethylmenaquinone 8 [periplasm] | several | - | - | -
2-Demethylmenaquinone 8 uptake via ABC transporter, periplasmatic | 2-Demethylmenaquinone 8 [periplasm] + ATP [cytosol] + H2O [cytosol] -> 2-Demethylmenaquinone 8 [cytosol] + ADP [cytosol] + H+ [cytosol] + phosphate [cytosol] | several | - | - | -
2-Hydroxyphenylacetate diffusion extracellular to periplasm | 2-Hydroxyphenylacetate [extracellular space] <-> 2-Hydroxyphenylacetate [periplasm] | several | - | - | -
2-Hydroxyphenylacetate transport in via proton symport reversible, periplasmatic | 2-Hydroxyphenylacetate [periplasm] + H+ [periplasm] <-> 2-Hydroxyphenylacetate [cytosol] + H+ [cytosol] | several | - | - | -
L-dopa diffusion extracellular to periplasm | L-dopa [extracellular space] <-> L-dopa [periplasm] | several | - | - | -
L-Dopa/Dopamine antiport, periplasmatic | L-dopa [periplasm] + Dopamine [cytosol] <-> L-dopa [cytosol] + Dopamine [periplasm] | several | - | - | -
Dopamine diffusion extracellular to periplasm | Dopamine [extracellular space] <-> Dopamine [periplasm] | several | - | - | -
5-Fluorouracil diffusion extracellular to periplasm | 5-Fluorouracil [extracellular space] <-> 5-Fluorouracil [periplasm] | several | - | - | -
5-Fluorouracil transport via Faciliated Diffusion, periplasmatic | 5-Fluorouracil [periplasm] <-> 5-Fluorouracil [cytosol] | several | - | - | -
acetaldehyde diffusion extracellular to periplasm | Acetaldehyde [extracellular space] <-> Acetaldehyde [periplasm] | several | - | - | -
Acetaldehyde Reversible Transport, periplasmatic | Acetaldehyde [periplasm] <-> Acetaldehyde [cytosol] | several | - | - | -
N-acetyl-D-glucosamine diffusion extracellular to periplasm | N-acetyl-D-glucosamine [extracellular space] <-> N-acetyl-D-glucosamine [periplasm] | several | - | - | -
N-Acetyl-D-glucosamine transport via PEP:Pyr PTS, periplasmatic | N-acetyl-D-glucosamine [periplasm] + Phosphoenolpyruvate [cytosol] -> N-acetyl-D-glucosamine 6-phosphate(2-) [cytosol] + Pyruvate [cytosol] | several | - | - | -
(R)-Acetoin diffusion extracellular to periplasm | (R)-Acetoin [extracellular space] <-> (R)-Acetoin [periplasm] | several | - | - | -
R acetoin diffusion, periplasmatic | (R)-Acetoin [periplasm] <-> (R)-Acetoin [cytosol] | several | - | - | -
acetate diffusion extracellular to periplasm | Acetate [extracellular space] <-> Acetate [periplasm] | several | - | - | -
acetate transporter, periplasmatic | Acetate [periplasm] <-> Acetate [cytosol] | several | - | - | -
Adenosylcobalamin diffusion extracellular to periplasm | Adenosylcobalamin [extracellular space] <-> Adenosylcobalamin [periplasm] | several | - | - | -
Adenosylcobalamin transport via ABC system, periplasmatic | Adenosylcobalamin [periplasm] + ATP [cytosol] + H2O [cytosol] -> Adenosylcobalamin [cytosol] + ADP [cytosol] + H+ [cytosol] + phosphate [cytosol] | several | - | - | -
L-alanyl-L-aspartate diffusion extracellular to periplasm | L-alanyl-L-aspartate [extracellular space] <-> L-alanyl-L-aspartate [periplasm] | several | - | - | -
L-alanyl-L-aspartate transport via ABC system, periplasmatic | L-alanyl-L-aspartate [periplasm] + ATP [cytosol] + H2O [cytosol] -> ADP [cytosol] + L-alanyl-L-aspartate [cytosol] + H+ [cytosol] + phosphate [cytosol] | several | - | - | -
L-alanyl-L-glutamine diffusion extracellular to periplasm | L-alanyl-L-glutamine [extracellular space] <-> L-alanyl-L-glutamine [periplasm] | several | - | - | -
L-alanyl-L-glutamine transport via ABC system, periplasmatic | L-alanyl-L-glutamine [periplasm] + ATP [cytosol] + H2O [cytosol] -> ADP [cytosol] + L-alanyl-L-glutamine [cytosol] + H+ [cytosol] + phosphate [cytosol] | several | - | - | -
L-alanyl-L-glutamate diffusion extracellular to periplasm | L-alanyl-L-glutamate [extracellular space] <-> L-alanyl-L-glutamate [periplasm] | several | - | - | -
L-alanyl-L-glutamate transport via ABC system, periplasmatic | L-alanyl-L-glutamate [periplasm] + ATP [cytosol] + H2O [cytosol] -> ADP [cytosol] + L-alanyl-L-glutamate [cytosol] + H+ [cytosol] + phosphate [cytosol] | several | - | - | -
L-alanylglycine diffusion extracellular to periplasm | L-alanylglycine [extracellular space] <-> L-alanylglycine [periplasm] | several | - | - | -
L-alanylglycine transport via ABC system, periplasmatic | L-alanylglycine [periplasm] + ATP [cytosol] + H2O [cytosol] -> ADP [cytosol] + L-alanylglycine [cytosol] + H+ [cytosol] + phosphate [cytosol] | several | - | - | -
L-alanyl-L-histidine diffusion extracellular to periplasm | L-alanyl-L-histidine [extracellular space] <-> L-alanyl-L-histidine [periplasm] | several | - | - | -
L-alanyl-L-histidine transport via ABC system, periplasmatic | L-alanyl-L-histidine [periplasm] + ATP [cytosol] + H2O [cytosol] -> ADP [cytosol] + L-alanyl-L-histidine [cytosol] + H+ [cytosol] + phosphate [cytosol] | several | - | - | -
L-alanyl-L-leucine diffusion extracellular to periplasm | L-alanyl-L-leucine [extracellular space] <-> L-alanyl-L-leucine [periplasm] | several | - | - | -
L-alanyl-L-leucine transport via ABC system, periplasmatic | L-alanyl-L-leucine [periplasm] + ATP [cytosol] + H2O [cytosol] -> ADP [cytosol] + L-alanyl-L-leucine [cytosol] + H+ [cytosol] + phosphate [cytosol] | several | - | - | -
L-alanyl-L-threonine diffusion extracellular to periplasm | L-alanyl-L-threonine [extracellular space] <-> L-alanyl-L-threonine [periplasm] | several | - | - | -
L-alanyl-L-threonine transport via ABC system, periplasmatic | L-alanyl-L-threonine [periplasm] + ATP [cytosol] + H2O [cytosol] -> ADP [cytosol] + L-alanyl-L-threonine [cytosol] + H+ [cytosol] + phosphate [cytosol] | several | - | - | -
L-alanine diffusion extracellular to periplasm | L-alanine [extracellular space] <-> L-alanine [periplasm] | several | - | - | -
Alanine-Sodium symporter, periplasmatic | L-alanine [periplasm] + Sodium [periplasm] <-> L-alanine [cytosol] + Sodium [cytosol] | several | - | - | -
Arbutin diffusion extracellular to periplasm | Arbutin [extracellular space] <-> Arbutin [periplasm] | several | - | - | -
arbutin transport via PEP:Pyr PTS, periplasmatic | Arbutin [periplasm] + Phosphoenolpyruvate [cytosol] -> Arbutin 6-phosphate [cytosol] + Pyruvate [cytosol] | several | - | - | -
L-arginine diffusion extracellular to periplasm | L-arginine [extracellular space] <-> L-arginine [periplasm] | several | - | - | -
Y+Lat2 Utilized Transport, periplasmatic | L-arginine [periplasm] + Ornithine [cytosol] <-> L-arginine [cytosol] + Ornithine [periplasm] | several | - | - | -
ornithine transport via ABC system, periplasmatic | ATP [cytosol] + H2O [cytosol] + Ornithine [periplasm] -> ADP [cytosol] + H+ [cytosol] + Ornithine [cytosol] + phosphate [cytosol] | several | 3.6.3.21 | - | -
Ornithine diffusion extracellular to periplasm | Ornithine [extracellular space] <-> Ornithine [periplasm] | several | - | - | -
Arsenobetaine diffusion extracellular to periplasm | Arsenobetaine [extracellular space] <-> Arsenobetaine [periplasm] | several | - | - | -
arsenobetaine transport in via proton symport, periplasmatic | Arsenobetaine [periplasm] + H+ [periplasm] <-> Arsenobetaine [cytosol] + H+ [cytosol] | several | - | - | -
L-aspartate diffusion extracellular to periplasm | L-aspartate [extracellular space] <-> L-aspartate [periplasm] | several | - | - | -
L-asparate transport via proton symport (3 H), periplasmatic | L-aspartate [periplasm] + 3 H+ [periplasm] -> L-aspartate [cytosol] + 3 H+ [cytosol] | several | - | - | -
Biotin diffusion extracellular to periplasm | Biotin [extracellular space] <-> Biotin [periplasm] | several | - | - | -
Biotin uptake via permease (reversible), periplasmatic | Biotin [periplasm] <-> Biotin [cytosol] | several | - | - | -
chenodeoxycholate diffusion extracellular to periplasm | chenodeoxycholate [extracellular space] <-> chenodeoxycholate [periplasm] | several | - | - | -
calcium(2+) diffusion extracellular to periplasm | calcium(2+) [extracellular space] <-> calcium(2+) [periplasm] | several | 3.6.3.8 | - | -
Calcium transport via proton antiport, irreversible, periplasmatic | calcium(2+) [periplasm] + H+ [cytosol] -> calcium(2+) [cytosol] + H+ [periplasm] | several | - | - | -
Cob(I)alamin diffusion extracellular to periplasm | Cob(I)alamin [extracellular space] <-> Cob(I)alamin [periplasm] | several | - | - | -
Cob(1)alamin transport via ABC system, periplasmatic | ATP [cytosol] + Cob(I)alamin [periplasm] + H2O [cytosol] -> ADP [cytosol] + Cob(I)alamin [cytosol] + H+ [cytosol] + phosphate [cytosol] | several | 3.6.3.33 | - | -
Cob(II)alamin diffusion extracellular to periplasm | Cob(II)alamin [extracellular space] <-> Cob(II)alamin [periplasm] | several | - | - | -
Cob(II)alamin transport via ABC system, periplasmatic | ATP [cytosol] + Cob(II)alamin [periplasm] + H2O [cytosol] -> ADP [cytosol] + Cob(II)alamin [cytosol] + H+ [cytosol] + phosphate [cytosol] | several | - | - | -
cadmium transport out via ABC system, periplasmatic | ATP [cytosol] + Cadmium [cytosol] + H2O [cytosol] -> ADP [cytosol] + Cadmium [periplasm] + H+ [cytosol] + phosphate [cytosol] | several | - | - | -
cadmium transport out via antiport, reversible, periplasmatic | Cadmium [cytosol] + H+ [periplasm] + potassium [periplasm] <-> Cadmium [periplasm] + H+ [cytosol] + potassium [cytosol] | several | - | - | -
Cadmium diffusion extracellular to periplasm | Cadmium [extracellular space] <-> Cadmium [periplasm] | several | - | - | -
potassium transport via uniport reversible (facilitated diffusion), periplasmatic | potassium [periplasm] <-> potassium [cytosol] | several | - | - | -
potassium proton antiporter irreversible, periplasmatic | H+ [periplasm] + potassium [cytosol] -> H+ [cytosol] + potassium [periplasm] | several | - | - | -
potassium diffusion extracellular to periplasm | potassium [extracellular space] <-> potassium [periplasm] | several | - | - | -
ZN2t4, periplasmatic | H+ [periplasm] + potassium [periplasm] + Zinc [cytosol] <-> H+ [cytosol] + potassium [cytosol] + Zinc [periplasm] | several | - | - | -
Zinc diffusion extracellular to periplasm | Zinc [extracellular space] <-> Zinc [periplasm] | several | - | - | -
zinc transport via ABC system, periplasmatic | ATP [cytosol] + H2O [cytosol] + Zinc [periplasm] -> ADP [cytosol] + H+ [cytosol] + phosphate [cytosol] + Zinc [cytosol] | several | 3.6.3.5 | - | -
L-cysteinylglycine diffusion extracellular to periplasm | L-cysteinylglycine [extracellular space] <-> L-cysteinylglycine [periplasm] | several | - | - | -
L-cysteinylglycine transport via ABC system, periplasmatic | ATP [cytosol] + L-cysteinylglycine [periplasm] + H2O [cytosol] -> ADP [cytosol] + L-cysteinylglycine [cytosol] + H+ [cytosol] + phosphate [cytosol] | several | - | - | -
Cholate diffusion extracellular to periplasm | Cholate [extracellular space] <-> Cholate [periplasm] | several | - | - | -
Citrate diffusion extracellular to periplasm | Citrate [extracellular space] <-> Citrate [periplasm] | several | - | - | -
citrate transport in via proton symport, periplasmatic | Citrate [periplasm] + H+ [periplasm] -> Citrate [cytosol] + H+ [cytosol] | several | - | - | -
iron (III) dicitrate transport via ABC system, periplasmatic | ATP [cytosol] + 2 Citrate [periplasm] + Fe3+ [periplasm] + H2O [cytosol] -> ADP [cytosol] + 2 Citrate [cytosol] + Fe3+ [cytosol] + H+ [cytosol] + phosphate [cytosol] | several | - | - | -
Chloride diffusion extracellular to periplasm | Chloride [extracellular space] <-> Chloride [periplasm] | several | - | - | -
Major Facilitator(MFS) TCDB:2.A.1.14.6, periplasmatic | Chloride [periplasm] <-> Chloride [cytosol] | several | - | - | -
carbon dioxide diffusion extracellular to periplasm | CO2 [extracellular space] <-> CO2 [periplasm] | several | - | - | -
CO2 Transporter via Diffusion, periplasmatic | CO2 [periplasm] <-> CO2 [cytosol] | several | - | - | -
Co2+ diffusion extracellular to periplasm | Co2+ [extracellular space] <-> Co2+ [periplasm] | several | - | - | -
cobalt transport in/out via permease (no H+), periplasmatic | Co2+ [cytosol] <-> Co2+ [periplasm] | several | - | - | -
cytosine diffusion extracellular to periplasm | cytosine [extracellular space] <-> cytosine [periplasm] | several | - | - | -
cytosine transport in via proton symport, periplasmatic | cytosine [periplasm] + H+ [periplasm] -> cytosine [cytosol] + H+ [cytosol] | several | - | - | -
Cu2+ diffusion extracellular to periplasm | Cu2+ [extracellular space] <-> Cu2+ [periplasm] | several | - | - | -
Copper transport via ABC system, periplasmatic | ATP [cytosol] + Cu2+ [periplasm] + H2O [cytosol] -> ADP [cytosol] + Cu2+ [cytosol] + H+ [cytosol] + phosphate [cytosol] | several | - | - | -
Copper export via ATPase, periplasmatic | ATP [cytosol] + Cu2+ [cytosol] + H2O [cytosol] -> ADP [cytosol] + Cu2+ [periplasm] + H+ [cytosol] + phosphate [cytosol] | several | - | - | -
deoxycholic acid diffusion extracellular to periplasm | deoxycholic acid [extracellular space] <-> deoxycholic acid [periplasm] | several | - | - | -
Gemcitabine diffusion extracellular to periplasm | Gemcitabine [extracellular space] <-> Gemcitabine [periplasm] | several | - | - | -
Cytidine Deaminase (Gemcitabine), periplasmatic | Gemcitabine + H2O + H+ -> 2,2-Difluorodeoxyuridine + Ammonium | periplasm | - | - | -
2,2-Difluorodeoxyuridine diffusion extracellular to periplasm | 2,2-Difluorodeoxyuridine [extracellular space] <-> 2,2-Difluorodeoxyuridine [periplasm] | several | - | - | -
glycochenodeoxycholate diffusion extracellular to periplasm | glycochenodeoxycholate [extracellular space] <-> glycochenodeoxycholate [periplasm] | several | - | - | -
2-deoxy-D-ribose diffusion extracellular to periplasm | 2-deoxy-D-ribose [extracellular space] <-> 2-deoxy-D-ribose [periplasm] | several | - | - | -
Deoxyribose transport via ABC system, periplasmatic | ATP [cytosol] + 2-deoxy-D-ribose [periplasm] + H2O [cytosol] -> ADP [cytosol] + 2-deoxy-D-ribose [cytosol] + H+ [cytosol] + phosphate [cytosol] | several | - | - | -
ethanol diffusion extracellular to periplasm | Ethanol [extracellular space] <-> Ethanol [periplasm] | several | - | - | -
ethanol reversible transport via proton symport, periplasmatic | Ethanol [periplasm] + H+ [periplasm] <-> Ethanol [cytosol] + H+ [cytosol] | several | - | - | -
5-Fluorocytosine diffusion extracellular to periplasm | 5-Fluorocytosine [extracellular space] <-> 5-Fluorocytosine [periplasm] | several | - | - | -
5-fluorocytosine transport via Faciliated Diffusion, periplasmatic | 5-Fluorocytosine [periplasm] <-> 5-Fluorocytosine [cytosol] | several | - | - | -
Fe2+ diffusion extracellular to periplasm | Fe2+ [extracellular space] <-> Fe2+ [periplasm] | several | - | - | -
iron (II) transport via ABC system, periplasmatic | ATP [cytosol] + Fe2+ [periplasm] + H2O [cytosol] -> ADP [cytosol] + Fe2+ [cytosol] + H+ [cytosol] + phosphate [cytosol] | several | - | - | -
Fe3+ diffusion extracellular to periplasm | Fe3+ [extracellular space] <-> Fe3+ [periplasm] | several | - | - | -
iron (III) transport via ABC system, periplasmatic | ATP [cytosol] + Fe3+ [periplasm] + H2O [cytosol] -> ADP [cytosol] + Fe3+ [cytosol] + H+ [cytosol] + phosphate [cytosol] | several | 3.6.3.30 | - | -
Ferrichrome diffusion extracellular to periplasm | Ferrichrome [extracellular space] <-> Ferrichrome [periplasm] | several | - | - | -
Ferrichrome transport via ABC module, periplasmatic | ATP [cytosol] + Ferrichrome [periplasm] + H2O [cytosol] -> ADP [cytosol] + Ferrichrome [cytosol] + H+ [cytosol] + phosphate [cytosol] | several | 3.6.3.34 | - | -
Formate diffusion extracellular to periplasm | Formate [extracellular space] <-> Formate [periplasm] | several | - | - | -
formate transport in via proton symport, periplasmatic | Formate [periplasm] + H+ [periplasm] <-> Formate [cytosol] + H+ [cytosol] | several | - | - | -
D-Fructose diffusion extracellular to periplasm | D-Fructose [extracellular space] <-> D-Fructose [periplasm] | several | - | - | -
D-fructose transport via PEP:Pyr PTS, periplasmatic | D-Fructose [periplasm] + Phosphoenolpyruvate [cytosol] -> D-Fructose 1-phosphate [cytosol] + Pyruvate [cytosol] | several | - | - | -
L-Fucose 1-phosphate diffusion extracellular to periplasm | L-Fucose 1-phosphate [extracellular space] <-> L-Fucose 1-phosphate [periplasm] | several | - | - | -
Fucose 1-phosphate transport via phosphate antiport, periplasmatic | L-Fucose 1-phosphate [periplasm] + 2 phosphate [cytosol] <-> L-Fucose 1-phosphate [cytosol] + 2 phosphate [periplasm] | several | - | - | -
Fumarate diffusion extracellular to periplasm | Fumarate [extracellular space] <-> Fumarate [periplasm] | several | - | - | -
fumarate reversible transport via symport, periplasmatic | Fumarate [periplasm] + H+ [periplasm] <-> Fumarate [cytosol] + H+ [cytosol] | several | - | - | -
D-Glucose 6-phosphate diffusion extracellular to periplasm | D-Glucose 6-phosphate [extracellular space] <-> D-Glucose 6-phosphate [periplasm] | several | - | - | -
Glucose-6-phosphate transport via phosphate antiport, periplasmatic | D-Glucose 6-phosphate [periplasm] + 2 phosphate [cytosol] -> D-Glucose 6-phosphate [cytosol] + 2 phosphate [periplasm] | several | - | - | -
galactitol diffusion extracellular to periplasm | galactitol [extracellular space] <-> galactitol [periplasm] | several | - | - | -
Galactitol transport via PEP:Pyr PTS, periplasmatic | galactitol [periplasm] + Phosphoenolpyruvate [cytosol] -> Galactitol 1-phosphate [cytosol] + Pyruvate [cytosol] | several | - | - | -
galacturonate transport in via proton symport, periplasmatic | D-Galacturonate [cytosol] + H+ [cytosol] <-> D-Galacturonate [periplasm] + H+ [periplasm] | several | - | - | -
D-Galacturonate diffusion extracellular to periplasm | D-Galacturonate [extracellular space] <-> D-Galacturonate [periplasm] | several | - | - | -
D-Galactose diffusion extracellular to periplasm | D-Galactose [extracellular space] <-> D-Galactose [periplasm] | several | - | - | -
D-galactose transport via ABC system, periplasmatic | ATP [cytosol] + D-Galactose [periplasm] + H2O [cytosol] -> ADP [cytosol] + D-Galactose [cytosol] + H+ [cytosol] + phosphate [cytosol] | several | 3.6.3.17 | - | -
Galactose Transport (Uniport), periplasmatic | D-Galactose [periplasm] <-> D-Galactose [cytosol] | several | - | - | -
D-Glucosamine diffusion extracellular to periplasm | D-Glucosamine [extracellular space] <-> D-Glucosamine [periplasm] | several | - | - | -
D-glucosamine transport via PEP:Pyr PTS, periplasmatic | D-Glucosamine [periplasm] + Phosphoenolpyruvate [cytosol] -> D-Glucosamine 6-phosphate [cytosol] + Pyruvate [cytosol] | several | - | - | -
glycolaldehyde diffusion extracellular to periplasm | glycolaldehyde [extracellular space] <-> glycolaldehyde [periplasm] | several | - | - | -
Glycoaldehydye reversible transport, periplasmatic | glycolaldehyde [periplasm] <-> glycolaldehyde [cytosol] | several | - | - | -
Glycocholate diffusion extracellular to periplasm | glycocholate [extracellular space] <-> glycocholate [periplasm] | several | - | - | -
D-glucuronate diffusion extracellular to periplasm | D-glucuronate [extracellular space] <-> D-glucuronate [periplasm] | several | - | - | -
glucuronate transport in via proton symport, periplasmatic | D-glucuronate [periplasm] + H+ [periplasm] <-> D-glucuronate [cytosol] + H+ [cytosol] | several | - | - | -
D-glucose diffusion extracellular to periplasm | D-glucose [extracellular space] <-> D-glucose [periplasm] | several | - | - | -
D-glucose transport via ABC system, periplasmatic | ATP [cytosol] + D-glucose [periplasm] + H2O [cytosol] -> ADP [cytosol] + D-glucose [cytosol] + H+ [cytosol] + phosphate [cytosol] | several | 3.6.3.17 | - | -
D-glucose transport via PEP:Pyr PTS, periplasmatic | D-glucose [periplasm] + Phosphoenolpyruvate [cytosol] -> D-Glucose 6-phosphate [cytosol] + Pyruvate [cytosol] | several | - | - | -
L-glutamine diffusion extracellular to periplasm | L-glutamine [extracellular space] <-> L-glutamine [periplasm] | several | - | - | -
L-glutamate diffusion extracellular to periplasm | L-glutamate [extracellular space] <-> L-glutamate [periplasm] | several | - | - | -
Na+/glutamate symport (reversible), periplasmatic | L-glutamate [periplasm] + Sodium [periplasm] <-> L-glutamate [cytosol] + Sodium [cytosol] | several | - | - | -
Glycyl-L-asparagine diffusion extracellular to periplasm | Glycyl-L-asparagine [extracellular space] <-> Glycyl-L-asparagine [periplasm] | several | - | - | -
Glycyl-L-asparagine transport via ABC system, periplasmatic | ATP [cytosol] + Glycyl-L-asparagine [periplasm] + H2O [cytosol] -> ADP [cytosol] + Glycyl-L-asparagine [cytosol] + H+ [cytosol] + phosphate [cytosol] | several | - | - | -
Glycyl-L-aspartate diffusion extracellular to periplasm | Glycyl-L-aspartate [extracellular space] <-> Glycyl-L-aspartate [periplasm] | several | - | - | -
Glycyl-L-aspartate transport via ABC system, periplasmatic | ATP [cytosol] + Glycyl-L-aspartate [periplasm] + H2O [cytosol] -> ADP [cytosol] + Glycyl-L-aspartate [cytosol] + H+ [cytosol] + phosphate [cytosol] | several | - | - | -
glycine betaine diffusion extracellular to periplasm | glycine betaine [extracellular space] <-> glycine betaine [periplasm] | several | - | - | -
Glycine betaine transport via ABC system, periplasmatic | ATP [cytosol] + glycine betaine [periplasm] + H2O [cytosol] -> ADP [cytosol] + glycine betaine [cytosol] + H+ [cytosol] + phosphate [cytosol] | several | - | - | -
Glycine betaine transport via proton symport, reversible, periplasmatic | glycine betaine [periplasm] + H+ [periplasm] <-> glycine betaine [cytosol] + H+ [cytosol] | several | - | - | -
Glycerol 3-phosphate diffusion extracellular to periplasm | Glycerol 3-phosphate [extracellular space] <-> Glycerol 3-phosphate [periplasm] | several | - | - | -
glycerol-3-phosphate transport in via proton symport irreversible, periplasmatic | Glycerol 3-phosphate [periplasm] + H+ [periplasm] -> Glycerol 3-phosphate [cytosol] + H+ [cytosol] | several | - | - | -
Gly-Cys diffusion extracellular to periplasm | Gly-Cys [extracellular space] <-> Gly-Cys [periplasm] | several | - | - | -
Gly-Cys ABC transporter, periplasmatic | ATP [cytosol] + Gly-Cys [periplasm] + H2O [cytosol] -> ADP [cytosol] + Gly-Cys [cytosol] + H+ [cytosol] + phosphate [cytosol] | several | - | - | -
Glycerol diffusion extracellular to periplasm | Glycerol [extracellular space] <-> Glycerol [periplasm] | several | - | - | -
Glycerol Transport via Channel, periplasmatic | Glycerol [cytosol] <-> Glycerol [periplasm] | several | - | - | -
Glycyl-L-glutamine diffusion extracellular to periplasm | Glycyl-L-glutamine [extracellular space] <-> Glycyl-L-glutamine [periplasm] | several | - | - | -
Glycyl-L-glutamine transport via ABC system, periplasmatic | ATP [cytosol] + Glycyl-L-glutamine [periplasm] + H2O [cytosol] -> ADP [cytosol] + Glycyl-L-glutamine [cytosol] + H+ [cytosol] + phosphate [cytosol] | several | - | - | -
Glycyl-L-glutamate diffusion extracellular to periplasm | Glycyl-L-glutamate [extracellular space] <-> Glycyl-L-glutamate [periplasm] | several | - | - | -
Glycyl-L-glutamate transport via ABC system, periplasmatic | ATP [cytosol] + Glycyl-L-glutamate [periplasm] + H2O [cytosol] -> ADP [cytosol] + Glycyl-L-glutamate [cytosol] + H+ [cytosol] + phosphate [cytosol] | several | - | - | -
Glycylleucine diffusion extracellular to periplasm | Glycylleucine [extracellular space] <-> Glycylleucine [periplasm] | several | - | - | -
Transport of Glycylleucine by the Apical Pept1 Amino Acid Transporters, periplasmatic | Glycylleucine [periplasm] + H+ [periplasm] -> Glycylleucine [cytosol] + H+ [cytosol] | several | - | - | -
Glycyl-L-methionine diffusion extracellular to periplasm | Glycyl-L-methionine [extracellular space] <-> Glycyl-L-methionine [periplasm] | several | - | - | -
Glycyl-L-methionine transport via ABC system, periplasmatic | ATP [cytosol] + Glycyl-L-methionine [periplasm] + H2O [cytosol] -> ADP [cytosol] + Glycyl-L-methionine [cytosol] + H+ [cytosol] + phosphate [cytosol] | several | - | - | -
Glycylphenylalanine diffusion extracellular to periplasm | Glycylphenylalanine [extracellular space] <-> Glycylphenylalanine [periplasm] | several | - | - | -
Glycyl-L-phenylalanine transport via ABC system, periplasmatic | ATP [cytosol] + Glycylphenylalanine [periplasm] + H2O [cytosol] -> ADP [cytosol] + Glycylphenylalanine [cytosol] + H+ [cytosol] + phosphate [cytosol] | several | - | - | -
Glycylproline diffusion extracellular to periplasm | Glycylproline [extracellular space] <-> Glycylproline [periplasm] | several | - | - | -

Subsystem: Transport, periplasmatic